One subsystem of Rpom_05 (C-CoMP-STC/rpom-fba), a genome-scale metabolic model of an organism or community that the file does not name: 6 reactions and 5 genes.

1. Chorismate pyruvate-lyase (amino-accepting), EC 4.1.3.27
   chorismate + L-glutamine → anthranilate + L-glutamate + H+ + pyruvate  (cytosol)

2. N-(5-Phospho-D-ribosyl)anthranilate:pyrophosphate, EC 2.4.2.18
   anthranilate + 5-phospho-alpha-D-ribose 1-diphosphate → N-(5-phosphoribosyl)-anthranilate + diphosphate  (cytosol)
   Genes: trpD

3. N-(5-Phospho-beta-D-ribosyl)anthranilate ketol-isomerase, EC 5.3.1.24
   N-(5-phosphoribosyl)-anthranilate → 1-(o-carboxyphenylamino)-1'-deoxyribulose 5'-phosphate  (cytosol)
   Genes: SPO0806

4. 1-(2-Carboxyphenylamino)-1-deoxy-D-ribulose-5-phosphate, EC 4.1.1.48
   1-(o-carboxyphenylamino)-1'-deoxyribulose 5'-phosphate + H+ → (1S,2R)-1-C-(indol-3-yl)glycerol 3-phosphate + CO2 + H2O  (cytosol)
   Genes: trpC

5. (1S,2R)-1-C-(indol-3-yl)glycerol 3-phosphate, EC 4.1.2.8
   (1S,2R)-1-C-(indol-3-yl)glycerol 3-phosphate → indole + D-glyceraldehyde 3-phosphate  (cytosol)
   Genes: trpA

6. L-Serine hydro-lyase (adding indoleglycerol-phosphate), EC 4.2.1.122
   indole + L-serine → L-tryptophan + H2O  (cytosol)
   Genes: trpA or trpB

Subsystem: ['PWY-6629', 'COMPLETE-ARO-PWY', 'TRPSYN-PWY']